AGORA2 Faecalibacterium prausnitzii M21 2: Pentose and glucuronate interconversions
Organism: Faecalibacterium prausnitzii M21 2
16 reactions and 16 genes.

- D-ribulose 5-phosphate(2-) ⇌ D-Arabinose 5-phosphate in the cytosol. arabinose-5-phosphate isomerase (EC 5.3.1.13), encoded by g.1374.peg.2717.
- L-arabinitol + NADP+ ⇌ L-arabinose + H+ + NADPH in the cytosol. L-arabinitol:NADP oxidoreductase (EC 1.1.1.21), encoded by g.1374.peg.1209.
- L-arabinose ⇌ L-Ribulose in the cytosol. L-arabinose isomerase (EC 5.3.1.4), encoded by g.1374.peg.546.
- D-Altronate → 2-Dehydro-3-deoxy-D-gluconate + H2O in the cytosol. altronate hydrolase (EC 4.2.1.7), no gene assigned.
- 2-Dehydro-3-deoxy-D-gluconate + ATP → 2-Dehydro-3-deoxy-D-gluconate 6-phosphate + ADP + H+ in the cytosol. 2-dehydro-3-deoxygluconokinase (EC 2.7.1.178, 2.7.1.45), encoded by 411485.10.peg.1965 or 411485.10.peg.398.
- D-glucuronate ⇌ D-Fructuronate in the cytosol. glucuronate isomerase (D-glucuronate) (EC 5.3.1.12), encoded by g.1374.peg.1042.
- D-Mannonate + NAD+ ⇌ D-Fructuronate + H+ + NADH in the cytosol. Mannonate oxidoreductase (EC 1.1.1.57), encoded by g.1374.peg.1255 or g.1374.peg.993.
- D-Galacturonate ⇌ D-Tagaturonate in the cytosol. glucuronate isomerase (D-galacturonate) (EC 5.3.1.12), encoded by g.1374.peg.1042.
- D-Altronate + NAD+ ⇌ H+ + NADH + D-Tagaturonate in the cytosol. tagaturonate reductase (EC 1.1.1.58), encoded by g.1374.peg.1912.
- H+ + (R)-lactaldehyde + NADH ⇌ (R)-propane-1,2-diol + NAD+ in the cytosol. lacaldehyde reductase (R-propane-1,2-diol forming) (EC 1.1.1.77), encoded by g.1374.peg.2043.
- D-Mannonate → 2-Dehydro-3-deoxy-D-gluconate + H2O in the cytosol. D-mannonate hydrolyase (EC 4.2.1.8), encoded by g.1374.peg.80.
- L-Ribulose 5-phosphate ⇌ L-Xylulose 5-phosphate in the cytosol. L-ribulose-5-phosphate 3-epimerase (EC 5.1.3.22, 5.-.-.-), encoded by 411485.1.526_38.peg.
- L-Ribulose 5-phosphate ⇌ D-xylulose 5-phosphate(2-) in the cytosol. L-ribulose-phosphate 4-epimerase (EC 5.1.3.4), encoded by g.1374.peg.17.
- ATP + L-xylulose ⇌ ADP + H+ + L-Xylulose 1-phosphate in the cytosol. Rhamnulokinase (EC 2.7.1.5), encoded by g.1374.peg.2248.
- H2O + 2 NAD+ + UDPglucose ⇌ 3 H+ + 2 NADH + UDP-D-glucuronate in the cytosol. UDPglucoseNAD+ oxidoreductase (EC 1.1.1.22), encoded by g.1374.peg.1161.
- aldehydo-D-xylose ⇌ D-xylulose in the cytosol. xylose isomerase (EC 5.3.1.5), encoded by g.1374.peg.2124.